Model Exported from COBRA Toolbox (emilpaulitz/PCM): MetaCyc:photorespiration III
Organism: Arabidopsis thaliana
4 reactions and 8 genes.

1. RuBisCO, EC 4.1.1.39
   O2, oxygen + Ribulose 1,5-bisphosphate + 3 rubisco carboxylation/oxygenation constraint -> 2 H+, proton + 3-Phosphoglycerate + 2-Phosphoglycolate  (chloroplast)
   Genes: (rbcL_GeneID:67273251_ribulose and RBCS1A [At1g67090]) or (rbcL_GeneID:67273251_ribulose and RBCS3B [At5g38410]) or (rbcL_GeneID:67273251_ribulose and RBCS2B [At5g38420]) or (rbcL_GeneID:67273251_ribulose and RBCS1B [At5g38430])

2. 2-phosphoglycolate phosphohydrolase, EC 3.1.3.18
   H2O, water + 2-Phosphoglycolate -> Orthophosphate + Glycolate  (chloroplast)
   Genes: LOC116260169 or lcl_NC_045146.1_prot_XP_031494156.1_222 or lcl_NC_045146.1_prot_XP_049935488.1_221

3. D-glycerate:NAD+ 2-oxidoreductase, EC 1.1.1.26, 1.1.1.29, 1.1.1.81
   NADH + Hydroxypyruvate -> NAD+ + Glycerate  (chloroplast)
   Note: Imported from aragem model, gpr from Uniprot

4. GCEA kinase, EC 2.7.1.31
   Adenosine 5-triphosphate + Glycerate -> Adenosine 5-diphosphate + H+, proton + 3-Phosphoglycerate  (chloroplast)

Genes: LOC116260169, lcl_NC_045146.1_prot_XP_031494156.1_222, lcl_NC_045146.1_prot_XP_049935488.1_221, rbcL_GeneID:67273251_ribulose, RBCS1A, RBCS3B, RBCS2B, RBCS1B